Pathway: Thiamine metabolism - Streptococcus pyogenes MGAS10270 (serotype M2)
KEGG pathway sph00730
Organism: Streptococcus pyogenes MGAS10270 (serotype M2) (Prokaryotes > Bacteria > Bacilli > Streptococcus)
The steps and any description are KEGG's general ones. This genome's genes are matched to them by orthology.
Class: Metabolism > Metabolism of cofactors and vitamins

## Reactions
  Adenylyl-[sulfur-carrier protein] => Thiocarboxy-[sulfur-carrier protein]. [Enzyme]-S-sulfanylcysteine + Adenylyl-[sulfur-carrier protein] + Reduced acceptor <=> AMP + Thiocarboxy-[sulfur-carrier protein] + [Enzyme]-cysteine + Acceptor (R07461, EC 2.8.1.4). Catalysed by tRNA uracil 4-sulfurtransferase: thiI (MGAS10270_Spy0687).
  Thiamin monophosphate => Thiamine. Thiamin monophosphate + H2O <=> Thiamine + Orthophosphate (R02135, EC 3.1.3.100). Catalysed by ribosome biogenesis GTPase / thiamine phosphate phosphatase: MGAS10270_Spy0223.
  Thiamine => Thiamin diphosphate. ATP + Thiamine <=> AMP + Thiamin diphosphate (R00619, EC 2.7.6.2). Catalysed by thiamine pyrophosphokinase: MGAS10270_Spy0225.
  Thiamin diphosphate => Thiamin monophosphate. Thiamin diphosphate + H2O <=> Thiamin monophosphate + Orthophosphate (R00615, EC 3.6.1.-). Catalysed by ribosome biogenesis GTPase / thiamine phosphate phosphatase: MGAS10270_Spy0223.
  Thiamin diphosphate => Thiamin triphosphate. Thiamin diphosphate + ADP <=> Thiamin triphosphate + AMP (R11319, EC 2.7.4.3). Catalysed by adenylate kinase: adk (MGAS10270_Spy0068).
  [Enzyme]-cysteine + L-Cysteine => [Enzyme]-S-sulfanylcysteine. [Enzyme]-cysteine + L-Cysteine <=> [Enzyme]-S-sulfanylcysteine + L-Alanine (R07460, EC 2.8.1.7). Catalysed by cysteine desulfurase: nifS1 (MGAS10270_Spy0686), nifS2 (MGAS10270_Spy0960).
